Biotin metabolism in Basilea psittacipulmonis DSM 24701
Subsystem of KBase model GCF_000743945.1, a genome-scale metabolic model of Basilea psittacipulmonis DSM 24701. It holds 3 reactions and 3 genes.
The model file names no subsystems; reactions are grouped by the subsystem or pathway that their identifiers have in BiGG, VMH, KEGG or MetaCyc, so a group may be only a fragment of its pathway.

1. 6-Carboxyhexanoyl-CoA:L-alanine C-carboxyhexanoyltransferase (decarboxylating), EC 2.3.1.47
   L-Alanine + H+ + Pimeloyl-CoA → CoA + CO2 + 8-Amino-7-oxononanoate  (cytosol)
   Genes: IX83_RS01340
   KEGG R03210

2. S-Adenosyl-L-methionine:8-amino-7-oxononanoate aminotransferase, EC 2.6.1.62
   S-Adenosyl-L-methionine + 8-Amino-7-oxononanoate ⇌ 7-8-Diaminononanoate + S-Adenosyl-4-methylthio-2-oxobutanoate  (cytosol)
   Genes: IX83_RS01345
   KEGG R03231

3. 7,8-Diaminononanoate:carbon-dioxide cyclo-ligase, EC 6.3.3.3
   ATP + CO2 + 7-8-Diaminononanoate → ADP + Phosphate + 3 H+ + Dethiobiotin  (cytosol)
   Genes: IX83_RS01325
   KEGG R03182

Genes: IX83_RS01345, IX83_RS01325, IX83_RS01340